Pathway: Metabolic pathways - Mycolicibacterium poriferae (part 6 of 9)
KEGG pathway mpof01100
Organism: Mycolicibacterium poriferae (Prokaryotes > Bacteria > Actinomycetota > Mycolicibacterium)
Derived from the reference map by orthology, which does not show that the pathway is active here.

Further reactions
- 3-Ketopimeloyl-[acp] methyl ester <=> 3-Hydroxypimeloyl-[acp] methyl ester. 3-Ketopimeloyl-[acp] methyl ester + NADPH + H+ <=> 3-Hydroxypimeloyl-[acp] methyl ester + NADP+ (R10120, EC 1.1.1.100). Catalysed by 3-oxoacyl-[acyl-carrier protein] reductase: MPOR_01770, MPOR_04480, fabG4, MPOR_14340, fabG_1, MPOR_23230, MPOR_37830, MPOR_43310, MPOR_47080, MPOR_53720.
- 2-Methoxy-6-all-trans-polyprenyl-1,4-benzoquinol <=> 5-Methoxy-2-methyl-3-(all-trans-polyprenyl)benzene-1,4-diol. S-Adenosyl-L-methionine + 2-Methoxy-6-all-trans-polyprenyl-1,4-benzoquinol <=> S-Adenosyl-L-homocysteine + 5-Methoxy-2-methyl-3-(all-trans-polyprenyl)benzene-1,4-diol (R09737, EC 2.1.1.201). Catalysed by demethylmenaquinone methyltransferase / 2-methoxy-6-polyprenyl-1,4-benzoquinol methylase: menG.
- Xylitol <=> D-Xylulose. Xylitol + NAD+ <=> D-Xylulose + NADH + H+ (R01896, EC 1.1.1.14). Catalysed by L-iditol 2-dehydrogenase: MPOR_01910, MPOR_25680.
- D-Xylulose <=> D-Xylulose 5-phosphate. ATP + D-Xylulose <=> ADP + D-Xylulose 5-phosphate (R01639, EC 2.7.1.17). Catalysed by xylulokinase: MPOR_29480, xylB (MPOR_53910).
- 2-(1,2-Epoxy-1,2-dihydrophenyl)acetyl-CoA <=> 2-Oxepin-2(3H)-ylideneacetyl-CoA (R09837, EC 5.3.3.18). Catalysed by 2-(1,2-epoxy-1,2-dihydrophenyl)acetyl-CoA isomerase: MPOR_23170, MPOR_39030.
- 3-Oxo-5,6-dehydrosuberyl-CoA <=> 5-Carboxy-2-pentenoyl-CoA. 3-Oxo-5,6-dehydrosuberyl-CoA + CoA <=> 5-Carboxy-2-pentenoyl-CoA + Acetyl-CoA (R09839, EC 2.3.1.223). Catalysed by 2-(1,2-epoxy-1,2-dihydrophenyl)acetyl-CoA isomerase: MPOR_23170, MPOR_39030.
- 5-Carboxy-2-pentenoyl-CoA <=> (3S)-3-Hydroxyadipyl-CoA. 5-Carboxy-2-pentenoyl-CoA + H2O <=> (3S)-3-Hydroxyadipyl-CoA (R06942, EC 4.2.1.17). Catalysed by enoyl-CoA hydratase: echA17, MPOR_30560, MPOR_42200, MPOR_47440; 3-hydroxyacyl-CoA dehydrogenase / enoyl-CoA hydratase / 3-hydroxybutyryl-CoA epimerase: MPOR_51730.
- (3S)-3-Hydroxyadipyl-CoA <=> 3-Oxoadipyl-CoA. (3S)-3-Hydroxyadipyl-CoA + NAD+ <=> 3-Oxoadipyl-CoA + NADH + H+ (R06941, EC 1.1.1.157, 1.1.1.35). Catalysed by 3-hydroxybutyryl-CoA dehydrogenase: MPOR_11510; 3-hydroxyacyl-CoA dehydrogenase / enoyl-CoA hydratase / 3-hydroxybutyryl-CoA epimerase: MPOR_51730.
- 3-Oxoadipyl-CoA <=> Succinyl-CoA. Succinyl-CoA + Acetyl-CoA <=> CoA + 3-Oxoadipyl-CoA (R00829, EC 2.3.1.16). Catalysed by acetyl-CoA acyltransferase: MPOR_23200, MPOR_29400, MPOR_43110, MPOR_46540, ltp1.
- Pyruvate <=> L-Alanine. L-Alanine + 2-Oxoglutarate <=> Pyruvate + L-Glutamate (R00258, EC 2.6.1.2). Catalysed by alanine-synthesizing transaminase: MPOR_09510.
- 5,10-Methylenetetrahydromethanopterin <=> 5-Methyl-5,6,7,8-tetrahydromethanopterin. 5,10-Methylenetetrahydromethanopterin + Reduced coenzyme F420 <=> 5-Methyl-5,6,7,8-tetrahydromethanopterin + Coenzyme F420 (R04464, EC 1.5.98.2). Catalysed by 5,10-methylenetetrahydromethanopterin reductase: MPOR_08040, MPOR_27800.
- (6Z,9Z,12Z,15Z,18Z,21Z)-Tetracosahexaenoyl-CoA => (2E,6Z,9Z,12Z,15Z,18Z,21Z)-Tetracosaheptaenoyl-CoA. (6Z,9Z,12Z,15Z,18Z,21Z)-Tetracosahexaenoyl-CoA + Oxygen <=> (2E,6Z,9Z,12Z,15Z,18Z,21Z)-Tetracosaheptaenoyl-CoA + Hydrogen peroxide (R07934, EC 1.3.3.6). Catalysed by acyl-CoA oxidase: MPOR_39980.
- (6Z,9Z,12Z,15Z,18Z)-Tetracosapentaenoyl-CoA => (2E,6Z,9Z,12Z,15Z,18Z)-Tetracosahexaenoyl-CoA. (6Z,9Z,12Z,15Z,18Z)-Tetracosapentaenoyl-CoA + Oxygen <=> (2E,6Z,9Z,12Z,15Z,18Z)-Tetracosahexaenoyl-CoA + Hydrogen peroxide (R07950, EC 1.3.3.6). Catalysed by acyl-CoA oxidase: MPOR_39980.
- Anthraniloyl-CoA <=> 2-Methylquinolin-4-ol. Anthraniloyl-CoA + 2 Malonyl-CoA <=> 2-Methylquinolin-4-ol + 3 CO2 + 3 CoA (R12049, EC 2.3.1.-). Catalysed by acyl carrier protein: MPOR_22660, acpM (MPOR_39280).
- Indoleglycerol phosphate <=> Indole. Indoleglycerol phosphate <=> Indole + D-Glyceraldehyde 3-phosphate (R02340, EC 4.2.1.20). Catalysed by tryptophan synthase alpha chain: trpA; tryptophan synthase beta chain: trpB.
- Acetate <=> Acetyl-CoA. ATP + Acetate + CoA <=> AMP + Diphosphate + Acetyl-CoA (R00235, EC 6.2.1.1). Catalysed by acetyl-CoA synthetase: MPOR_00590, MPOR_51170.
- 2-Amino-3-carboxymuconate semialdehyde <=> 2-Aminomuconate semialdehyde. 2-Amino-3-carboxymuconate semialdehyde <=> 2-Aminomuconate semialdehyde + CO2 (R04323, EC 4.1.1.45). Catalysed by aminocarboxymuconate-semialdehyde decarboxylase: MPOR_03580.
- 2-Oxo-3-hydroxy-4-phosphobutanoate <=> O-Phospho-4-hydroxy-L-threonine. O-Phospho-4-hydroxy-L-threonine + 2-Oxoglutarate <=> 2-Oxo-3-hydroxy-4-phosphobutanoate + L-Glutamate (R05085, EC 2.6.1.52). Catalysed by phosphoserine aminotransferase: serC.
- Pyridoxine phosphate <=> Pyridoxal phosphate. Pyridoxine phosphate + Oxygen <=> Hydrogen peroxide + Pyridoxal phosphate (R00278, EC 1.4.3.5). Catalysed by pyridoxamine 5'-phosphate oxidase: pdxH (MPOR_51380).
- L-4-Hydroxyphenylglycine + L-Arginine + L-Serine <=> Nocardicin G. 5 ATP + 3 L-4-Hydroxyphenylglycine + L-Arginine + L-Serine + H2O <=> 5 AMP + 5 Diphosphate + Nocardicin G + L-4-Hydroxyphenylglycyl-L-arginine (R10880). Catalysed by MbtH protein: MPOR_40290.
- 2-Dehydro-3-deoxy-6-phospho-D-gluconate <=> D-Glyceraldehyde 3-phosphate + Pyruvate (R05605, EC 4.1.2.14). Catalysed by 2-dehydro-3-deoxyphosphogluconate aldolase / (4S)-4-hydroxy-2-oxoglutarate aldolase: eda (MPOR_50190).
- 5-Aminopentanal <=> 5-Aminopentanoate. 5-Aminopentanal + NAD+ + H2O <=> 5-Aminopentanoate + NADH + H+ (R12215, EC 1.2.1.19). Catalysed by aminobutyraldehyde dehydrogenase: MPOR_02460.
- Thiamin monophosphate <=> Thiamine. Thiamin monophosphate + H2O <=> Thiamine + Orthophosphate (R02135, EC 3.1.3.100). Catalysed by ribosome biogenesis GTPase / thiamine phosphate phosphatase: MPOR_20590.
- 2-trans,6-trans-Farnesal <=> Farnesoic acid. 2-trans,6-trans-Farnesal + NAD+ + H2O <=> Farnesoic acid + NADH + H+ (R08146, EC 1.2.1.3). Catalysed by aldehyde dehydrogenase (NAD+): MPOR_06770, MPOR_07870, MPOR_23360, MPOR_25550, MPOR_42740, MPOR_50710, MPOR_52620.
- E-Phenylitaconyl-CoA <=> (2S)-[(R)-Hydroxy(phenyl)methyl]succinyl-CoA. E-Phenylitaconyl-CoA + H2O <=> (2S)-[(R)-Hydroxy(phenyl)methyl]succinyl-CoA (R05599, EC 4.2.1.180). Catalysed by (E)-benzylidenesuccinyl-CoA hydratase: MPOR_04110.
- Maleic acid <=> Fumarate (R01087, EC 5.2.1.1). Catalysed by maleate isomerase: MPOR_19400.
- L-Threonine <=> 2-Oxobutanoate. L-Threonine <=> 2-Oxobutanoate + Ammonia (R00996, EC 4.3.1.19). Catalysed by threonine dehydratase: ilvA, MPOR_34400.
- S-Adenosyl-L-homocysteine <=> S-Ribosyl-L-homocysteine. S-Adenosyl-L-homocysteine + H2O <=> S-Ribosyl-L-homocysteine + Adenine (R00194, EC 3.2.2.9). Catalysed by adenosylhomocysteine nucleosidase: mtnN.
- (2R)-3-Sulfolactate <=> 3-Sulfopyruvate. (2R)-3-Sulfolactate + NAD+ <=> 3-Sulfopyruvate + NADH + H+ (R07136, EC 1.1.1.37). Catalysed by malate dehydrogenase: mdh.
- Homogentisate <=> 4-Maleylacetoacetate. Homogentisate + Oxygen <=> 4-Maleylacetoacetate (R02519, EC 1.13.11.5). Catalysed by homogentisate 1,2-dioxygenase: hmgA (MPOR_22220).
- Propanoyl-CoA <=> Propenoyl-CoA. Propanoyl-CoA + Oxygen <=> Propenoyl-CoA + Hydrogen peroxide (R12356, EC 1.3.3.6). Catalysed by acyl-CoA oxidase: MPOR_39980.
- 3-Oxopropanoate <=> Acetyl-CoA. 3-Oxopropanoate + CoA + NAD+ <=> Acetyl-CoA + CO2 + NADH + H+ (R00705, EC 1.2.1.18, 1.2.1.27). Catalysed by malonate-semialdehyde dehydrogenase (acetylating) / methylmalonate-semialdehyde dehydrogenase: mmsA_1 (MPOR_16470), mmsA_2 (MPOR_22750).
- 3-Oxopropanoate <=> Acetyl-CoA. 3-Oxopropanoate + CoA + NADP+ <=> Acetyl-CoA + CO2 + NADPH + H+ (R00706, EC 1.2.1.18). Catalysed by malonate-semialdehyde dehydrogenase (acetylating) / methylmalonate-semialdehyde dehydrogenase: mmsA_1, mmsA_2.
- Reduced FMN <=> FMN. Reduced FMN + NAD+ <=> FMN + NADH + H+ (R05705, EC 1.5.1.36). Catalysed by flavin reductase (NADH): hpaC (MPOR_09360).
- 2-Hydroxycyclohexane-1-carbonyl-CoA <=> 2-Oxocyclohexane-1-carbonyl-CoA. 2-Hydroxycyclohexane-1-carbonyl-CoA + NAD+ <=> 2-Oxocyclohexane-1-carbonyl-CoA + NADH + H+ (R05582, EC 1.1.1.-). Catalysed by 2-hydroxycyclohexanecarboxyl-CoA dehydrogenase: MPOR_21210, MPOR_42750.
- Ascorbate <=> L-Ascorbate 6-phosphate. Protein N(pi)-phospho-L-histidine + Ascorbate <=> Protein histidine + L-Ascorbate 6-phosphate (R07671, EC 2.7.1.194). Catalysed by ascorbate PTS system EIIA or EIIAB component: MPOR_49350; ascorbate PTS system EIIC component: ulaA (MPOR_49340).
- Acetoacetate <=> (R)-3-Hydroxybutanoate. (R)-3-Hydroxybutanoate + NAD+ <=> Acetoacetate + NADH + H+ (R01361, EC 1.1.1.30). Catalysed by 3-hydroxybutyrate dehydrogenase: MPOR_53940.
- 8-Amino-7-(carboxyamino)nonanoate <=> Dethiobiotin. 8-Amino-7-(carboxyamino)nonanoate + ATP <=> Dethiobiotin + ADP + Orthophosphate (R12934, EC 6.3.3.3). Catalysed by dethiobiotin synthetase: bioD.
- 1D-myo-Inositol 3-phosphate <=> myo-Inositol. 1D-myo-Inositol 3-phosphate + H2O <=> myo-Inositol + Orthophosphate (R01187, EC 3.1.3.25). Catalysed by myo-inositol-1(or 4)-monophosphatase: MPOR_27620, impA (MPOR_31190).
- Agmatine <=> Putrescine. Agmatine + H2O <=> Putrescine + Urea (R01157, EC 3.5.3.11). Catalysed by agmatinase: MPOR_11630.
- D-Galactose <=> alpha-D-Galactose (R10619, EC 5.1.3.3). Catalysed by aldose 1-epimerase: MPOR_09790.
- sn-Glycerol 3-phosphate <=> 1-Acyl-sn-glycerol 3-phosphate. sn-Glycerol 3-phosphate + Acyl-CoA <=> 1-Acyl-sn-glycerol 3-phosphate + CoA (R00851, EC 2.3.1.15). Catalysed by glycerol-3-phosphate O-acyltransferase: MPOR_42060.
- 1-Acyl-sn-glycerol 3-phosphate <=> Phosphatidate. Phosphatidate + CoA <=> 1-Acyl-sn-glycerol 3-phosphate + Acyl-CoA (R02241, EC 2.3.1.51). Catalysed by 1-acyl-sn-glycerol-3-phosphate acyltransferase: MPOR_38510.
- 1,2-Diacyl-sn-glycerol <=> Triacylglycerol. Triacylglycerol + CoA <=> 1,2-Diacyl-sn-glycerol + Acyl-CoA (R02251, EC 2.3.1.20). Catalysed by wax synthase / diacylglycerol O-acyltransferase: MPOR_03680, MPOR_07810, MPOR_13520, MPOR_20530, MPOR_25800, MPOR_39010, MPOR_40930, MPOR_42080, MPOR_43270, MPOR_47940; diacylglycerol O-acyltransferase / trehalose O-mycolyltransferase / mycolyltransferase Ag85: fbpB_1, MPOR_14780, fbpB_2, MPOR_34010, fbpC_2.
- 2,5-Dioxopentanoate <=> 2-Oxoglutarate. 2,5-Dioxopentanoate + NADP+ + H2O <=> 2-Oxoglutarate + NADPH + H+ (R00264, EC 1.2.1.26, 1.2.1.3). Catalysed by aldehyde dehydrogenase (NAD+): MPOR_06770, MPOR_07870, MPOR_23360, MPOR_25550, MPOR_42740, MPOR_50710, MPOR_52620; 2,5-dioxopentanoate dehydrogenase: MPOR_13310.
- delta-Carotene <=> alpha-Carotene (R06962, EC 5.5.1.19). Catalysed by lycopene beta-cyclase: MPOR_04760.
- 3-(Methylthio)propanoate <=> 3-(Methylthio)propanoyl-CoA. ATP + 3-(Methylthio)propanoate + CoA <=> AMP + Diphosphate + 3-(Methylthio)propanoyl-CoA (R10820, EC 6.2.1.44). Catalysed by 3-(methylthio)propionyl---CoA ligase: MPOR_52720.
- Malonyl-CoA <=> 6-Methylsalicylate. Acetyl-CoA + 3 Malonyl-CoA + NADPH + H+ <=> 6-Methylsalicylate + 4 CoA + 3 CO2 + NADP+ + H2O (R07253, EC 2.3.1.165). Catalysed by 6-methylsalicylic acid synthase: ppsA_2 (MPOR_40430).
- L-Arogenate <=> L-Phenylalanine. L-Arogenate <=> L-Phenylalanine + H2O + CO2 (R00691, EC 4.2.1.51). Catalysed by prephenate dehydratase: pheA.
- UDP-glucose <=> UDP-6-sulfoquinovose. UDP-glucose + Sulfite <=> UDP-6-sulfoquinovose + H2O (R05775, EC 3.13.1.1). Catalysed by UDP-sulfoquinovose synthase: qdb (MPOR_04250), wcaG (MPOR_10410).
- O-Acetyl-L-serine + Hydrogen sulfide <=> L-Cysteine. O-Acetyl-L-serine + Hydrogen sulfide <=> L-Cysteine + Acetate (R00897, EC 2.5.1.47). Catalysed by cysteine synthase: MPOR_00770.
- Betaine aldehyde <=> Betaine. Betaine aldehyde + NAD+ + H2O <=> Betaine + NADH + 2 H+ (R02565, EC 1.2.1.8). Catalysed by betaine-aldehyde dehydrogenase: MPOR_18170, MPOR_28850.
- Betaine aldehyde <=> Betaine. Betaine aldehyde + NADP+ + H2O <=> Betaine + NADPH + 2 H+ (R02566, EC 1.2.1.8). Catalysed by betaine-aldehyde dehydrogenase: MPOR_18170, MPOR_28850.
- Hexadecanoic acid <=> Palmitoyl-CoA. ATP + Hexadecanoic acid + CoA <=> AMP + Palmitoyl-CoA + Diphosphate (R01280, EC 6.2.1.3). Catalysed by long-chain-fatty-acid---CoA ligase: MPOR_12390, MPOR_38560, MPOR_43580, MPOR_51720.
- Ubiquinone + NADH + H+ => Ubiquinol + NAD+. Ubiquinone + NADH + H+ + 4 H+ <=> Ubiquinol + NAD+ + 4 H+ (R11945, EC 7.1.1.2). Catalysed by NADH-quinone oxidoreductase subunit A: nuoA (MPOR_22110); NADH-quinone oxidoreductase subunit B: nuoB (MPOR_22100); NADH-quinone oxidoreductase subunit C: nuoC (MPOR_22090); NADH-quinone oxidoreductase subunit D: nuoD (MPOR_22080); NADH-quinone oxidoreductase subunit E: MPOR_22070; NADH-quinone oxidoreductase subunit F: nuoF (MPOR_22060); NADH-quinone oxidoreductase subunit G: nuoG (MPOR_22050); NADH-quinone oxidoreductase subunit H: nuoH (MPOR_22040), MPOR_22820; NADH-quinone oxidoreductase subunit I: nuoI (MPOR_22030); NADH-quinone oxidoreductase subunit J: MPOR_22020, MPOR_22830; NADH-quinone oxidoreductase subunit K: nuoK_1 (MPOR_22010); NADH-quinone oxidoreductase subunit L: nuoL (MPOR_21990), MPOR_22850; NADH-quinone oxidoreductase subunit M: nuoM (MPOR_21980), MPOR_22860; NADH-quinone oxidoreductase subunit N: nuoN (MPOR_21970), MPOR_22870; NAD(P)H-quinone oxidoreductase subunit 4L: nuoK_2 (MPOR_22840).
- D-Ribose 5-phosphate <=> 5-Phospho-alpha-D-ribose 1-diphosphate. ATP + D-Ribose 5-phosphate <=> AMP + 5-Phospho-alpha-D-ribose 1-diphosphate (R01049, EC 2.7.6.1). Catalysed by ribose-phosphate pyrophosphokinase: prs (MPOR_49220).
- D-Ribose 5-phosphate + D-Glyceraldehyde 3-phosphate + L-Glutamine <=> Pyridoxal phosphate. D-Ribose 5-phosphate + D-Glyceraldehyde 3-phosphate + L-Glutamine <=> Pyridoxal phosphate + L-Glutamate + 3 H2O + Orthophosphate (R10089, EC 4.3.3.6). Catalysed by pyridoxal 5'-phosphate synthase pdxS subunit: pdxS (MPOR_28680); pyridoxal 5'-phosphate synthase pdxT subunit: pdxT (MPOR_28700).
- 2-Oxoadipate <=> Glutaryl-CoA. 2-Oxoadipate + CoA + NAD+ <=> Glutaryl-CoA + CO2 + NADH + H+ (R01933, EC 1.2.1.-). Catalysed by dihydrolipoyl dehydrogenase: lpdA.
- Malonyl-[acyl-carrier protein] + Hexadecanoyl-[acp] <=> 3-Oxostearoyl-[acp]. Hexadecanoyl-[acp] + Malonyl-[acyl-carrier protein] <=> 3-Oxostearoyl-[acp] + Acyl-carrier protein + CO2 (R07762, EC 2.3.1.-). Catalysed by fatty acid synthase, bacteria type: MPOR_42450.
- 3-Oxostearoyl-[acp] <=> (3R)-3-Hydroxyoctadecanoyl-[acyl-carrier protein]. 3-Oxostearoyl-[acp] + NADPH + H+ <=> (3R)-3-Hydroxyoctadecanoyl-[acyl-carrier protein] + NADP+ (R07763, EC 1.1.1.100, 2.3.1.-). Catalysed by 3-oxoacyl-[acyl-carrier protein] reductase: MPOR_01770, MPOR_04480, fabG4, MPOR_14340, fabG_1, MPOR_23230, MPOR_37830, MPOR_43310, MPOR_47080, MPOR_53720; fatty acid synthase, bacteria type: MPOR_42450.
- (3R)-3-Hydroxyoctadecanoyl-[acyl-carrier protein] <=> (2E)-Octadecenoyl-[acp]. (3R)-3-Hydroxyoctadecanoyl-[acyl-carrier protein] <=> (2E)-Octadecenoyl-[acp] + H2O (R07764, EC 2.3.1.-). Catalysed by fatty acid synthase, bacteria type: MPOR_42450.
- (2E)-Octadecenoyl-[acp] <=> Octadecanoyl-[acyl-carrier protein]. (2E)-Octadecenoyl-[acp] + NADH + H+ <=> Octadecanoyl-[acyl-carrier protein] + NAD+ (R07765, EC 2.3.1.-). Catalysed by fatty acid synthase, bacteria type: MPOR_42450.
- Retinol <=> Retinal. Retinol + NAD+ <=> Retinal + NADH + H+ (R02124, EC 1.1.1.1). Catalysed by alcohol dehydrogenase: MPOR_10050, MPOR_38030; S-(hydroxymethyl)glutathione dehydrogenase / alcohol dehydrogenase: MPOR_52690; alcohol dehydrogenase, propanol-preferring: MPOR_33870.
- CoA <=> Acyl-carrier protein. CoA + Apo-[acyl-carrier protein] <=> Adenosine 3',5'-bisphosphate + Acyl-carrier protein (R01625, EC 2.7.8.7). Catalysed by holo-[acyl-carrier protein] synthase: acpS (MPOR_42440); enterobactin synthetase component D / holo-[acyl-carrier protein] synthase: MPOR_26580.
- Acyl-carrier protein <=> Pantetheine 4'-phosphate. Acyl-carrier protein + H2O <=> Pantetheine 4'-phosphate + Apo-[acyl-carrier protein] (R01623, EC 3.1.4.14). Catalysed by [acyl-carrier-protein] phosphodiesterase: MPOR_26570.
- Pantetheine 4'-phosphate <=> Dephospho-CoA. Dephospho-CoA + H2O <=> Pantetheine 4'-phosphate + AMP (R03036, EC 3.6.1.9). Catalysed by nucleoside triphosphate diphosphatase: mazG (MPOR_49160).
- Hexadecanoyl-[acp] <=> Hexadecenoyl-[acyl-carrier protein]. Hexadecanoyl-[acp] + 2 Reduced ferredoxin + Oxygen + 2 H+ <=> Hexadecenoyl-[acyl-carrier protein] + 2 Oxidized ferredoxin + 2 H2O (R08161, EC 1.14.19.2). Catalysed by acyl-[acyl-carrier protein] desaturase: MPOR_52010; acyl-[acyl-carrier protein] desaturase: MPOR_47190.
- Hexadecanoyl-[acp] <=> Palmitoyl-CoA. Hexadecanoyl-[acp] + CoA <=> Palmitoyl-CoA + Acyl-carrier protein (R10700, EC 2.3.1.-). Catalysed by fatty acid synthase, bacteria type: MPOR_42450.
- Acetyl-CoA <=> Malonyl-CoA. Malonyl-CoA <=> Acetyl-CoA + CO2 (R00233, EC 4.1.1.9). Catalysed by malonyl-CoA decarboxylase: MPOR_47990.
- Acetoacetyl-CoA <=> Acetoacetate. ATP + Acetoacetate + CoA <=> AMP + Diphosphate + Acetoacetyl-CoA (R01357, EC 6.2.1.16). Catalysed by acetoacetyl-CoA synthetase: MPOR_53930.
- Acetoacetyl-CoA <=> (S)-3-Hydroxybutanoyl-CoA. (S)-3-Hydroxybutanoyl-CoA + NADP+ <=> Acetoacetyl-CoA + NADPH + H+ (R01976, EC 1.1.1.157). Catalysed by 3-hydroxybutyryl-CoA dehydrogenase: MPOR_11510.
- (S)-3-Hydroxybutanoyl-CoA <=> (R)-3-Hydroxybutanoyl-CoA (R03276, EC 5.1.2.3). Catalysed by 3-hydroxyacyl-CoA dehydrogenase / enoyl-CoA hydratase / 3-hydroxybutyryl-CoA epimerase: MPOR_51730.
- 3-Oxopropanoate <=> beta-Alanine. beta-Alanine + 2-Oxoglutarate <=> 3-Oxopropanoate + L-Glutamate (R00908, EC 2.6.1.19, 2.6.1.55). Catalysed by 4-aminobutyrate aminotransferase: MPOR_19300; 4-aminobutyrate aminotransferase / (S)-3-amino-2-methylpropionate transaminase / 5-aminovalerate transaminase: gabT; taurine---2-oxoglutarate transaminase: MPOR_22740.
- Propanoyl-CoA <=> Propanoyl phosphate. Propanoyl-CoA + Orthophosphate <=> Propanoyl phosphate + CoA (R00921, EC 2.3.1.8). Catalysed by phosphate acetyltransferase: pta.
- Methylmalonate <=> (R)-Methylmalonyl-CoA. Methylmalonate + CoA + ATP <=> (R)-Methylmalonyl-CoA + AMP + Diphosphate (R03383, EC 6.2.1.-). Catalysed by malonyl-CoA/methylmalonyl-CoA synthetase: MPOR_48000.
- Propanoyl-CoA <=> 2-Methylacetoacetyl-CoA. Propanoyl-CoA + Acetyl-CoA <=> CoA + 2-Methylacetoacetyl-CoA (R00927, EC 2.3.1.16). Catalysed by acetyl-CoA acyltransferase: MPOR_23200, MPOR_29400, MPOR_43110, MPOR_46540, ltp1.
- 2,5-Dichloro-4-oxohex-2-enedioate <=> 2,5-Dichloro-carboxymethylenebut-2-en-4-olide. 2,5-Dichloro-carboxymethylenebut-2-en-4-olide + H2O <=> 2,5-Dichloro-4-oxohex-2-enedioate (R06835, EC 3.1.1.45). Catalysed by carboxymethylenebutenolidase: MPOR_04940, MPOR_26960, MPOR_34280, MPOR_47520.
- L-Glutamate <=> L-Glutamine. L-Glutamine + H2O <=> L-Glutamate + Ammonia (R00256, EC 3.5.1.2, 6.3.5.5). Catalysed by glutaminase: MPOR_44120; carbamoyl-phosphate synthase large subunit: carB; carbamoyl-phosphate synthase small subunit: carA; phosphoribosylformylglycinamidine synthase subunit PurQ / glutaminase: purQ.
- L-Glutamate <=> D-Glutamate (R00260, EC 5.1.1.3). Catalysed by glutamate racemase: murI (MPOR_43860).
- 2-Oxoglutarate <=> L-Glutamate. 2 L-Glutamate + NADP+ <=> L-Glutamine + 2-Oxoglutarate + NADPH + H+ (R00114, EC 1.4.1.13). Catalysed by glutamate synthase (NADPH) large chain: MPOR_03070, MPOR_31390; glutamate synthase (NADPH) small chain: gltD, MPOR_31400.
- L-Glutamate <=> (S)-1-Pyrroline-5-carboxylate. (S)-1-Pyrroline-5-carboxylate + NAD+ + 2 H2O <=> L-Glutamate + NADH + H+ (R00707, EC 1.2.1.88). Catalysed by RHH-type transcriptional regulator, proline utilization regulon repressor / proline dehydrogenase / delta 1-pyrroline-5-carboxylate dehydrogenase: MPOR_45890.
- 2-Oxoglutarate <=> L-Glutamate. L-Glutamate + NAD+ + H2O <=> 2-Oxoglutarate + Ammonia + NADH + H+ (R00243, EC 1.4.1.2). Catalysed by glutamate dehydrogenase: gdh_2 (MPOR_42010).
- L-erythro-4-Hydroxyglutamate <=> L-1-Pyrroline-3-hydroxy-5-carboxylate. L-1-Pyrroline-3-hydroxy-5-carboxylate + NAD+ + 2 H2O <=> L-erythro-4-Hydroxyglutamate + NADH + H+ (R04444, EC 1.2.1.88). Catalysed by RHH-type transcriptional regulator, proline utilization regulon repressor / proline dehydrogenase / delta 1-pyrroline-5-carboxylate dehydrogenase: MPOR_45890.
- L-erythro-4-Hydroxyglutamate <=> L-1-Pyrroline-3-hydroxy-5-carboxylate. L-1-Pyrroline-3-hydroxy-5-carboxylate + NADP+ + 2 H2O <=> L-erythro-4-Hydroxyglutamate + NADPH + H+ (R04445, EC 1.2.1.88). Catalysed by RHH-type transcriptional regulator, proline utilization regulon repressor / proline dehydrogenase / delta 1-pyrroline-5-carboxylate dehydrogenase: MPOR_45890.
- L-erythro-4-Hydroxyglutamate <=> L-4-Hydroxyglutamate semialdehyde. L-erythro-4-Hydroxyglutamate + NADH + H+ <=> L-4-Hydroxyglutamate semialdehyde + NAD+ + H2O (R05051, EC 1.2.1.88). Catalysed by RHH-type transcriptional regulator, proline utilization regulon repressor / proline dehydrogenase / delta 1-pyrroline-5-carboxylate dehydrogenase: MPOR_45890.
- Glyoxylate <=> Glycolate. Glycolate + Acceptor <=> Glyoxylate + Reduced acceptor (R00476, EC 1.1.99.14). Catalysed by glycolate dehydrogenase FAD-linked subunit: MPOR_45270.
- Glycine <=> L-Threonine. L-Threonine <=> Glycine + Acetaldehyde (R00751, EC 4.1.2.48). Catalysed by threonine aldolase: ltaE (MPOR_14660).
- alpha-Aminopropiononitrile <=> Alanine. alpha-Aminopropiononitrile + 2 H2O <=> Alanine + Ammonia (R03542, EC 3.5.5.1). Catalysed by nitrilase: MPOR_51210.
- gamma-Amino-gamma-cyanobutanoate <=> Glutamate. gamma-Amino-gamma-cyanobutanoate + 2 H2O <=> Glutamate + Ammonia (R01887, EC 3.5.5.1). Catalysed by nitrilase: MPOR_51210.
- (S)-Lactate <=> Acetate. (S)-Lactate + Oxygen <=> Acetate + CO2 + H2O (R00319, EC 1.13.12.4). Catalysed by lactate 2-monooxygenase: MPOR_25350.
- Acetate <=> Acetyl adenylate. ATP + Acetate <=> Diphosphate + Acetyl adenylate (R00316, EC 6.2.1.1). Catalysed by acetyl-CoA synthetase: MPOR_00590, MPOR_51170.
- Acetyl adenylate <=> Acetyl-CoA. Acetyl adenylate + CoA <=> AMP + Acetyl-CoA (R00236, EC 6.2.1.1). Catalysed by acetyl-CoA synthetase: MPOR_00590, MPOR_51170.
- Acetaldehyde <=> Acetate. Acetaldehyde + NAD+ + H2O <=> Acetate + NADH + H+ (R00710, EC 1.2.1.3). Catalysed by aldehyde dehydrogenase (NAD+): MPOR_06770, MPOR_07870, MPOR_23360, MPOR_25550, MPOR_42740, MPOR_50710, MPOR_52620.
- Acetaldehyde <=> Acetate. Acetaldehyde + NADP+ + H2O <=> Acetate + NADPH + H+ (R00711, EC 1.2.1.-). Catalysed by aldehyde dehydrogenase: MPOR_17010.
- Acetyl phosphate <=> Acetate. Acetyl phosphate + H2O <=> Acetate + Orthophosphate (R00317, EC 3.6.1.7). Catalysed by acylphosphatase: acyP (MPOR_25050).
- Pyruvate <=> L-Cysteine. L-Cysteine + H2O <=> Hydrogen sulfide + Pyruvate + Ammonia (R00782, EC 4.4.1.1). Catalysed by cystathionine gamma-lyase: MPOR_24760.
- L-Cystine <=> Thiocysteine. L-Cystine + H2O <=> Pyruvate + Ammonia + Thiocysteine (R02408, EC 4.4.1.1). Catalysed by cystathionine gamma-lyase: MPOR_24760.
- D-Alanine <=> D-Alanyl-D-alanine. ATP + 2 D-Alanine <=> ADP + Orthophosphate + D-Alanyl-D-alanine (R01150, EC 6.3.2.4). Catalysed by D-alanine-D-alanine ligase: ddl (MPOR_24770).
- Pyruvate <=> Mercaptopyruvate. Mercaptopyruvate + Thioredoxin <=> Hydrogen sulfide + Pyruvate + Thioredoxin disulfide (R03105, EC 2.8.1.2). Catalysed by thiosulfate/3-mercaptopyruvate sulfurtransferase: sseA (MPOR_19270), MPOR_52140, MPOR_54160.
- Pyruvate <=> Acetate. Pyruvate + Ubiquinone + H2O <=> Acetate + Ubiquinol + CO2 (R03145, EC 1.2.5.1). Catalysed by pyruvate dehydrogenase (quinone): poxB (MPOR_28320).
- L-Cysteine + [Enzyme]-cysteine <=> [Enzyme]-S-sulfanylcysteine. [Enzyme]-cysteine + L-Cysteine <=> [Enzyme]-S-sulfanylcysteine + L-Alanine (R07460, EC 2.8.1.7). Catalysed by cysteine desulfurase: MPOR_24350.
- 3-Sulfino-L-alanine <=> Hypotaurine. 3-Sulfino-L-alanine <=> Hypotaurine + CO2 (R02466, EC 4.1.1.15). Catalysed by glutamate decarboxylase: gadB.
- Taurine <=> L-Cysteate. L-Cysteate <=> Taurine + CO2 (R01682, EC 4.1.1.15). Catalysed by glutamate decarboxylase: gadB.
- Taurine <=> Sulfoacetaldehyde. Taurine + 2-Oxoglutarate <=> Sulfoacetaldehyde + L-Glutamate (R01684, EC 2.6.1.55). Catalysed by taurine---2-oxoglutarate transaminase: MPOR_22740.
- Phosphoenolpyruvate <=> Pyruvate. Nucleoside triphosphate + Pyruvate <=> NDP + Phosphoenolpyruvate (R02320, EC 2.7.1.40). Catalysed by pyruvate kinase: MPOR_21660, pyk.
- Phosphoenolpyruvate <=> Enolpyruvoyl-2-diphospho-5'-guanosine. Phosphoenolpyruvate + GTP <=> Enolpyruvoyl-2-diphospho-5'-guanosine + Diphosphate (R12646, EC 2.7.7.105). Catalysed by 2-phospho-L-lactate/phosphoenolpyruvate guanylyltransferase: cofC.
- Enolpyruvoyl-2-diphospho-5'-guanosine <=> Dehydro coenzyme F420-0. Enolpyruvoyl-2-diphospho-5'-guanosine + 7,8-Didemethyl-8-hydroxy-5-deazariboflavin <=> GMP + Dehydro coenzyme F420-0 (R12648, EC 2.7.8.28). Catalysed by LPPG:FO 2-phospho-L-lactate transferase: cofD.
- Dehydro coenzyme F420-0 <=> Coenzyme F420-0. Coenzyme F420-0 + FMN <=> Dehydro coenzyme F420-0 + Reduced FMN (R12720, EC 1.3.8.17). Catalysed by dehydro coenzyme F420 reductase / coenzyme F420-0:L-glutamate ligase / coenzyme F420-1:gamma-L-glutamate ligase: fbiB.
- Oxaloacetate <=> L-Aspartate. L-Aspartate + H2O + Oxygen <=> Oxaloacetate + Ammonia + Hydrogen peroxide (R00357, EC 1.4.3.16). Catalysed by L-aspartate oxidase: nadB.
- Glycine <=> N,N-Dimethylglycine. 2 S-Adenosyl-L-methionine + Glycine <=> 2 S-Adenosyl-L-homocysteine + N,N-Dimethylglycine (R10060, EC 2.1.1.156). Catalysed by glycine/sarcosine/dimethylglycine N-methyltransferase: MPOR_13070.
- 2-Oxoglutarate <=> Succinyl-CoA. 2-Oxoglutarate + CoA + NAD+ <=> Succinyl-CoA + CO2 + NADH + H+ (R08549, EC 1.2.1.105). Catalysed by dihydrolipoyl dehydrogenase: lpdA; multifunctional 2-oxoglutarate metabolism enzyme: kgd.
- D-Glutamate <=> D-Glutamine. D-Glutamine + H2O <=> D-Glutamate + Ammonia (R01579, EC 3.5.1.2). Catalysed by glutaminase: MPOR_44120; phosphoribosylformylglycinamidine synthase subunit PurQ / glutaminase: purQ.
- (3S)-Citramalyl-CoA <=> (S)-2-Methylmalate. Succinyl-CoA + (S)-2-Methylmalate <=> Succinate + (3S)-Citramalyl-CoA (R03154, EC 2.8.3.22). Catalysed by itaconate CoA-transferase: MPOR_43130.
- Lanosterol <=> 4,4-Dimethyl-5alpha-cholesta-8,14,24-trien-3beta-ol. Lanosterol + 6 Reduced ferredoxin + 6 H+ + 3 Oxygen <=> 4,4-Dimethyl-5alpha-cholesta-8,14,24-trien-3beta-ol + Formate + 6 Oxidized ferredoxin + 4 H2O (R12323, EC 1.14.15.36). Catalysed by sterol 14alpha-demethylase: MPOR_52660.
- Succinate semialdehyde <=> 2,4-Dihydroxyhept-2-enedioate. Succinate semialdehyde + Pyruvate <=> 2,4-Dihydroxyhept-2-enedioate (R01647, EC 4.1.2.52). Catalysed by 4-hydroxy-2-oxoheptanedioate aldolase: MPOR_19980, MPOR_25690.
- 2-Hydroxy-2,4-pentadienoate <=> 2-Hydroxy-6-oxonona-2,4-diene-1,9-dioate. 2-Hydroxy-2,4-pentadienoate + Succinate <=> 2-Hydroxy-6-oxonona-2,4-diene-1,9-dioate + H2O (R02603, EC 3.7.1.14). Catalysed by 2-hydroxy-6-oxonona-2,4-dienedioate hydrolase: MPOR_42890, MPOR_43490.
- 2-Methylpropanoyl-CoA <=> 2-Methylprop-2-enoyl-CoA. 2-Methylpropanoyl-CoA + Acceptor <=> 2-Methylprop-2-enoyl-CoA + Reduced acceptor (R02661, EC 1.3.8.5, 1.3.8.7). Catalysed by acyl-CoA dehydrogenase: MPOR_03270, MPOR_06840, MPOR_08180, MPOR_22170, MPOR_22280, MPOR_28710, MPOR_37750, MPOR_37810, MPOR_40760, MPOR_43050, MPOR_43100, MPOR_43140, MPOR_49840; short-chain 2-methylacyl-CoA dehydrogenase: MPOR_42230.
- 2-Methylprop-2-enoyl-CoA <=> (S)-3-Hydroxyisobutyryl-CoA. 2-Methylprop-2-enoyl-CoA + H2O <=> (S)-3-Hydroxyisobutyryl-CoA (R04224, EC 4.2.1.17). Catalysed by enoyl-CoA hydratase: echA17, MPOR_30560, MPOR_42200, MPOR_47440; 3-hydroxyacyl-CoA dehydrogenase / enoyl-CoA hydratase / 3-hydroxybutyryl-CoA epimerase: MPOR_51730.
- (S)-3-Hydroxyisobutyrate <=> (S)-Methylmalonate semialdehyde. (S)-3-Hydroxyisobutyrate + NAD+ <=> (S)-Methylmalonate semialdehyde + NADH + H+ (R05066, EC 1.1.1.31). Catalysed by 3-hydroxyisobutyrate dehydrogenase: mmsB (MPOR_16450), MPOR_42950.
- (S)-Methylmalonate semialdehyde <=> Propanoyl-CoA. (S)-Methylmalonate semialdehyde + CoA + NAD+ <=> Propanoyl-CoA + CO2 + NADH + H+ (R00935, EC 1.2.1.27). Catalysed by malonate-semialdehyde dehydrogenase (acetylating) / methylmalonate-semialdehyde dehydrogenase: mmsA_1, mmsA_2.
- (S)-Methylmalonate semialdehyde <=> Methylmalonate. (S)-Methylmalonate semialdehyde + NAD+ + H2O <=> Methylmalonate + NADH + H+ (R03869, EC 1.2.1.3). Catalysed by aldehyde dehydrogenase (NAD+): MPOR_06770, MPOR_07870, MPOR_23360, MPOR_25550, MPOR_42740, MPOR_50710, MPOR_52620.
- (S)-Methylmalonate semialdehyde <=> L-3-Aminoisobutanoate. L-3-Aminoisobutanoate + 2-Oxoglutarate <=> (S)-Methylmalonate semialdehyde + L-Glutamate (R04188, EC 2.6.1.22). Catalysed by 4-aminobutyrate aminotransferase / (S)-3-amino-2-methylpropionate transaminase / 5-aminovalerate transaminase: gabT.
- D-Phenylalanine <=> Phenylpyruvate. D-Phenylalanine + H2O + Quinone <=> Phenylpyruvate + Ammonia + Hydroquinone (R01374, EC 1.4.5.1). Catalysed by D-amino-acid dehydrogenase: MPOR_18560.
- 2-Phenylacetamide <=> Phenylacetic acid. 2-Phenylacetamide + H2O <=> Phenylacetic acid + Ammonia (R02540, EC 3.5.1.4). Catalysed by amidase: MPOR_25420, MPOR_34630, amiA2 (MPOR_40140), MPOR_42430.
- Phenylacetic acid <=> Phenylacetaldehyde. Phenylacetaldehyde + NAD+ + H2O <=> Phenylacetic acid + NADH + H+ (R02536, EC 1.2.1.39). Catalysed by phenylacetaldehyde dehydrogenase: MPOR_29180.
